Pathway: Methane metabolism - Mycobacterium tuberculosis variant bovis BCG Korea 1168P
KEGG pathway mbk00680
Organism: Mycobacterium tuberculosis variant bovis BCG Korea 1168P (Prokaryotes > Bacteria > Actinomycetota > Mycobacterium)
The steps and any description are KEGG's general ones. This genome's genes are matched to them by orthology.
Only part of this genome's gene assignments is listed here.
Class: Metabolism > Energy metabolism

[Serine biosynthesis, glycerate-3P => serine (module M00020, complete in this genome)]
1. 3-Phospho-D-glycerate => 3-Phosphonooxypyruvate. 3-Phospho-D-glycerate + NAD+ <=> 3-Phosphonooxypyruvate + NADH + H+ (R01513, EC 1.1.1.95). Catalysed by D-3-phosphoglycerate dehydrogenase / 2-oxoglutarate reductase: K60_007760, K60_031060.
2. 3-Phosphonooxypyruvate => O-Phospho-L-serine. O-Phospho-L-serine + 2-Oxoglutarate <=> 3-Phosphonooxypyruvate + L-Glutamate (R04173, EC 2.6.1.52). Catalysed by phosphoserine aminotransferase: K60_009430.
3. O-Phospho-L-serine => L-Serine. O-Phospho-L-serine + H2O <=> L-Serine + Orthophosphate (R00582, EC 3.1.3.3). Catalysed by phosphoserine phosphatase: K60_031550.

[F420 biosynthesis, archaea (module M00378, partly present)]
1. 5-Amino-6-(1-D-ribitylamino)uracil => 5-Amino-5-(4-hydroxybenzyl)-6-(D-ribitylimino)-5,6-dihydrouracil. 5-Amino-6-(1-D-ribitylamino)uracil + L-Tyrosine + S-Adenosyl-L-methionine <=> 5-Amino-5-(4-hydroxybenzyl)-6-(D-ribitylimino)-5,6-dihydrouracil + Iminoglycine + L-Methionine + 5'-Deoxyadenosine (R12161, EC 2.5.1.147). Catalysed by FO synthase: K60_012660.
2. 5-Amino-5-(4-hydroxybenzyl)-6-(D-ribitylimino)-5,6-dihydrouracil => 7,8-Didemethyl-8-hydroxy-5-deazariboflavin. 5-Amino-5-(4-hydroxybenzyl)-6-(D-ribitylimino)-5,6-dihydrouracil + S-Adenosyl-L-methionine <=> 7,8-Didemethyl-8-hydroxy-5-deazariboflavin + Ammonia + L-Methionine + 5'-Deoxyadenosine (R12162, EC 4.3.1.32). Catalysed by FO synthase: K60_012660.
3. New starting compound: (2S)-2-Phospholactate => (2S)-Lactyl-2-diphospho-5'-guanosine. (2S)-2-Phospholactate + GTP <=> (2S)-Lactyl-2-diphospho-5'-guanosine + Diphosphate (R09397, EC 2.7.7.68). Catalysed by 2-phospho-L-lactate/phosphoenolpyruvate guanylyltransferase: K60_030930.
4. (2S)-Lactyl-2-diphospho-5'-guanosine + 7,8-Didemethyl-8-hydroxy-5-deazariboflavin => Coenzyme F420-0. 7,8-Didemethyl-8-hydroxy-5-deazariboflavin + (2S)-Lactyl-2-diphospho-5'-guanosine <=> Coenzyme F420-0 + GMP (R09398, EC 2.7.8.28). Catalysed by LPPG:FO 2-phospho-L-lactate transferase: K60_033900.
5. Coenzyme F420-0 => Coenzyme F420-1. Coenzyme F420-0 + GTP + L-Glutamate <=> Coenzyme F420-1 + GDP + Orthophosphate (R09399, EC 6.3.2.31). Catalysed by dehydro coenzyme F420 reductase / coenzyme F420-0:L-glutamate ligase / coenzyme F420-1:gamma-L-glutamate ligase: K60_033910.
6. Coenzyme F420-1 => Coenzyme F420. Coenzyme F420-1 + GTP + L-Glutamate <=> Coenzyme F420 + GDP + Orthophosphate (R09400, EC 6.3.2.34). Catalysed by dehydro coenzyme F420 reductase / coenzyme F420-0:L-glutamate ligase / coenzyme F420-1:gamma-L-glutamate ligase: K60_033910.

[Formaldehyde assimilation, ribulose monophosphate pathway (module M00345, partly present)]
1. D-Ribulose 5-phosphate + Formaldehyde => D-arabino-Hex-3-ulose 6-phosphate. Reaction R05338.
2. D-arabino-Hex-3-ulose 6-phosphate => D-Fructose 6-phosphate. Reaction R05339.
3. D-Fructose 6-phosphate => D-Fructose 1,6-bisphosphate. ATP + D-Fructose 6-phosphate <=> ADP + D-Fructose 1,6-bisphosphate (R00756, EC 2.7.1.11). Catalysed by 6-phosphofructokinase 2: K60_021080; ATP-dependent phosphofructokinase / diphosphate-dependent phosphofructokinase: K60_031210.
4. D-Fructose 1,6-bisphosphate <=> D-Glyceraldehyde 3-phosphate. D-Fructose 1,6-bisphosphate <=> Glycerone phosphate + D-Glyceraldehyde 3-phosphate (R01068, EC 4.1.2.13). Catalysed by fructose-bisphosphate aldolase, class II: K60_003830.

[Further reactions]
Glycine => L-Serine. 5,10-Methylenetetrahydrofolate + Glycine + H2O <=> Tetrahydrofolate + L-Serine (R00945, EC 2.1.2.1). Catalysed by glycine hydroxymethyltransferase: K60_000770, K60_011780.
2-Phospho-D-glycerate <=> Phosphoenolpyruvate. 2-Phospho-D-glycerate <=> Phosphoenolpyruvate + H2O (R00658, EC 4.2.1.11). Catalysed by enolase 1/2/3: K60_010950.
Oxaloacetate => (S)-Malate. (S)-Malate + NAD+ <=> Oxaloacetate + NADH + H+ (R00342, EC 1.1.1.37). Catalysed by malate dehydrogenase: K60_013310.
Acetate <=> Acetyl phosphate. ATP + Acetate <=> ADP + Acetyl phosphate (R00315, EC 2.7.2.1). Catalysed by acetate kinase: K60_004320.
Acetyl phosphate <=> Acetyl-CoA. Acetyl-CoA + Orthophosphate <=> CoA + Acetyl phosphate (R00230, EC 2.3.1.8). Catalysed by phosphate acetyltransferase: K60_004310.
Acetate <=> Acetyl-CoA. ATP + Acetate + CoA <=> AMP + Diphosphate + Acetyl-CoA (R00235, EC 6.2.1.1). Catalysed by acetyl-CoA synthetase: K60_038040.
(2R)-3-Sulfolactate => 3-Sulfopyruvate. (2R)-3-Sulfolactate + NAD+ <=> 3-Sulfopyruvate + NADH + H+ (R07136, EC 1.1.1.37). Catalysed by malate dehydrogenase: K60_013310.
D-Fructose 1,6-bisphosphate => D-Fructose 6-phosphate. D-Fructose 1,6-bisphosphate + H2O <=> D-Fructose 6-phosphate + Orthophosphate (R00762, EC 3.1.3.11). Catalysed by fructose-1,6-bisphosphatase II: K60_011840.
L-Serine => 5,10-Methylenetetrahydromethanopterin. L-Serine + 5,6,7,8-Tetrahydromethanopterin <=> 5,10-Methylenetetrahydromethanopterin + Glycine + H2O (R09099, EC 2.1.2.1). Catalysed by glycine hydroxymethyltransferase: K60_000770, K60_011780.
2-Phospho-D-glycerate <=> 3-Phospho-D-glycerate (R01518, EC 5.4.2.11). Catalysed by 2,3-bisphosphoglycerate-dependent phosphoglycerate mutase: K60_005160.
Phosphoenolpyruvate => Enolpyruvoyl-2-diphospho-5'-guanosine. Phosphoenolpyruvate + GTP <=> Enolpyruvoyl-2-diphospho-5'-guanosine + Diphosphate (R12646, EC 2.7.7.105). Catalysed by 2-phospho-L-lactate/phosphoenolpyruvate guanylyltransferase: K60_030930.
Enolpyruvoyl-2-diphospho-5'-guanosine + 7,8-Didemethyl-8-hydroxy-5-deazariboflavin => Dehydro coenzyme F420-0. Enolpyruvoyl-2-diphospho-5'-guanosine + 7,8-Didemethyl-8-hydroxy-5-deazariboflavin <=> GMP + Dehydro coenzyme F420-0 (R12648, EC 2.7.8.28). Catalysed by LPPG:FO 2-phospho-L-lactate transferase: K60_033900.
Dehydro coenzyme F420-0 => Coenzyme F420-0. Coenzyme F420-0 + FMN <=> Dehydro coenzyme F420-0 + Reduced FMN (R12720, EC 1.3.8.17). Catalysed by dehydro coenzyme F420 reductase / coenzyme F420-0:L-glutamate ligase / coenzyme F420-1:gamma-L-glutamate ligase: K60_033910.
S-(Hydroxymethyl)glutathione => S-Formylglutathione. S-(Hydroxymethyl)glutathione + NAD+ <=> S-Formylglutathione + NADH + H+ (R06983, EC 1.1.1.284). Catalysed by S-(hydroxymethyl)glutathione dehydrogenase / alcohol dehydrogenase: K60_008140.

[Modules complete in this genome]
Serine biosynthesis, glycerate-3P => serine (M00020)
